One subsystem of Phenylobacterium-zucineum (paromita98/RECONSTRUCTION-OF-GENOME-SCALE-METABOLIC-MODEL), a genome-scale metabolic model of Phenylobacterium zucineum: 7 reactions and 4 genes.

1. L-Cysteine hydrogen-sulfide-lyase (deaminating; pyruvate-forming), EC 4.4.1.1, 4.2.1.15
   H2O + L-Cysteine => Pyruvate + H+ + NH3 + H2S  (cytosol)
   Genes: NC_011144_1_1662120_1661029 or NC_011144_1_1838926_1840059 or NC_011144_1_3358402_3359433 or NC_011144_1_67492_68616

2. L-Cystine L-Cysteine-lyase (deaminating), EC 4.4.1.1, 4.2.1.15
   H2O + L-Cystine <=> Pyruvate + NH3 + Thiocysteine  (cytosol)
   Genes: NC_011144_1_1662120_1661029 or NC_011144_1_1838926_1840059 or NC_011144_1_3358402_3359433 or NC_011144_1_67492_68616

3. Cystathionine L-homocysteine-lyase (deaminating), EC 4.4.1.13, 4.4.1.6, 4.4.1.8
   H2O + Cystathionine => Pyruvate + NH3 + Homocysteine  (cytosol)
   Genes: NC_011144_1_1662120_1661029 or NC_011144_1_1838926_1840059

4. Selenocystathionine L-homocysteine-lyase (deaminating), EC 4.4.1.13, 4.4.1.6, 4.4.1.8
   H2O + Selenocystathionine => Pyruvate + NH3 + Selenohomocysteine  (cytosol)
   Genes: NC_011144_1_1662120_1661029 or NC_011144_1_1838926_1840059

5. S-Alkyl-L-cysteine alkylthiol-lyase (deaminating), EC 4.4.1.13, 4.4.1.6, 4.4.1.8
   H+ + H2O + S-Alkyl-L-cysteine => Pyruvate + NH3 + Alkyl thiol  (cytosol)
   Genes: NC_011144_1_1662120_1661029 or NC_011144_1_1838926_1840059

6. RS-CH2-CH(NH3+)COO- thiol-lyase (deaminating), EC 4.4.1.13, 4.4.1.6, 4.4.1.8
   H+ + H2O + S-Aryl-L-cysteine => Pyruvate + NH3 + RSH  (cytosol)
   Genes: NC_011144_1_1662120_1661029 or NC_011144_1_1838926_1840059

7. L-cystathionine L-homocysteine-lyase (deaminating; pyruvate-forming), EC 4.4.1.13, 4.4.1.6, 4.4.1.8
   H2O + (2R)-2-azaniumyl-4-{[(2R)-2-azaniumyl-2-carboxylatoethyl]sulfanyl}butanoate => Pyruvate + NH3 + Homocysteine  (cytosol)
   Genes: NC_011144_1_1662120_1661029 or NC_011144_1_1838926_1840059

Genes: NC_011144_1_1662120_1661029, NC_011144_1_1838926_1840059, NC_011144_1_3358402_3359433, NC_011144_1_67492_68616

Subsystem: glucosinolate biosynthesis from pentahomomethionine